Metabolic pathways - Natator depressus (flatback sea turtle) (part 8 of 11)
KEGG pathway nds01100
Organism: Natator depressus (flatback sea turtle) (Eukaryotes > Animals > Reptiles > Testudines)
Derived from the reference map by orthology, which does not show that the pathway is active here.
Only part of this genome's gene assignments is listed here.

[Further reactions]
- 1-Phosphatidyl-D-myo-inositol <=> 1-Phosphatidyl-1D-myo-inositol 3-phosphate. ATP + 1-Phosphatidyl-D-myo-inositol <=> ADP + 1-Phosphatidyl-1D-myo-inositol 3-phosphate (R03362, EC 2.7.1.137, 2.7.1.154). Catalysed by phosphatidylinositol 3-kinase: PIK3C3 (141987187); phosphatidylinositol-4-phosphate 3-kinase: PIK3C2B (141975498), PIK3C2G (141977016), PIK3C2A (141988879).
- 1-Phosphatidyl-D-myo-inositol <=> 1-Phosphatidyl-1D-myo-inositol 3-phosphate. 1-Phosphatidyl-1D-myo-inositol 3-phosphate + H2O <=> 1-Phosphatidyl-D-myo-inositol + Orthophosphate (R03363, EC 3.1.3.64, 3.1.3.67). Catalysed by myotubularin: MTM1 (141993203); phosphatidylinositol-3,4,5-trisphosphate 3-phosphatase and dual-specificity protein phosphatase PTEN: PTEN (141991030).
- 1-Phosphatidyl-D-myo-inositol <=> 1-Phosphatidyl-1D-myo-inositol 4-phosphate. 1-Phosphatidyl-1D-myo-inositol 4-phosphate + H2O <=> 1-Phosphatidyl-D-myo-inositol + Orthophosphate (R11680, EC 3.1.3.-). Catalysed by phosphatidylinositol 4-phosphatase: SACM1L (141982936); phosphatidylinositol 4-phosphatase: INPP5F (141991133).
- 1-Phosphatidyl-1D-myo-inositol 4-phosphate <=> 1-Phosphatidyl-D-myo-inositol 4,5-bisphosphate. 1-Phosphatidyl-D-myo-inositol 4,5-bisphosphate + H2O <=> 1-Phosphatidyl-1D-myo-inositol 4-phosphate + Orthophosphate (R04404, EC 3.1.3.36). Catalysed by inositol polyphosphate 5-phosphatase INPP5B/F: INPP5B (141974480), OCRL (141994175); inositol polyphosphate 5-phosphatase INPP5E: INPP5E (141999944); synaptojanin: SYNJ2 (141985012), SYNJ1 (141998030).
- 1-Phosphatidyl-1D-myo-inositol 4-phosphate <=> 1-Phosphatidyl-1D-myo-inositol 3,4-bisphosphate. ATP + 1-Phosphatidyl-1D-myo-inositol 4-phosphate <=> ADP + 1-Phosphatidyl-1D-myo-inositol 3,4-bisphosphate (R05795, EC 2.7.1.154). Catalysed by phosphatidylinositol-4-phosphate 3-kinase: PIK3C2B, PIK3C2G, PIK3C2A.
- 1-Phosphatidyl-1D-myo-inositol 3,4-bisphosphate <=> 1-Phosphatidyl-1D-myo-inositol 3-phosphate. 1-Phosphatidyl-1D-myo-inositol 3,4-bisphosphate + H2O <=> 1-Phosphatidyl-1D-myo-inositol 3-phosphate + Orthophosphate (R07299, EC 3.1.3.66). Catalysed by inositol polyphosphate-4-phosphatase: INPP4B, INPP4A.
- (GlcN)1 (Ino(acyl)-P)1 (Man)3 (EtN)1 (P)1 <=> (GlcN)1 (Ino(acyl)-P)1 (Man)4 (EtN)1 (P)1. Dolichyl phosphate D-mannose + G00149 <=> Dolichyl phosphate + G00140 (R07129, EC 2.4.1.-). Catalysed by GPI mannosyltransferase 4: PIGZ (141993728).
- (GlcN)1 (Ino(acyl)-P)1 (Man)4 (EtN)1 (P)1 <=> (GlcN)1 (Ino(acyl)-P)1 (Man)4 (EtN)2 (P)2. Phosphatidylethanolamine + G00140 <=> 1,2-Diacyl-sn-glycerol + G00141 (R05923, EC 2.7.-.-). Catalysed by GPI ethanolamine phosphate transferase 2/3 subunit F: PIGF.
- (GlcN)1 (Ino(acyl)-P)1 (Man)4 (EtN)2 (P)2 <=> (GlcN)1 (Ino(acyl)-P)1 (Man)4 (EtN)3 (P)3. Phosphatidylethanolamine + G00141 <=> 1,2-Diacyl-sn-glycerol + G00151 (R05924, EC 2.7.-.-). Catalysed by GPI ethanolamine phosphate transferase 2/3 subunit F: PIGF; ethanolamine phosphate transferase 2 subunit G: PIGG.
- Menaquinone <=> Menaquinol. Menaquinone + H+ + NADH <=> Menaquinol + NAD+ (R02964, EC 1.6.5.2). Catalysed by NAD(P)H dehydrogenase (quinone): NQO1 (141996921).
- 2-Polyprenyl-6-methoxy-1,4-benzoquinone <=> 2-Polyprenyl-3-methyl-6-methoxy-1,4-benzoquinone. 2-Polyprenyl-6-methoxy-1,4-benzoquinone + S-Adenosyl-L-methionine <=> 2-Polyprenyl-3-methyl-6-methoxy-1,4-benzoquinone + S-Adenosyl-L-homocysteine (R08774). Catalysed by 2-methoxy-6-polyprenyl-1,4-benzoquinol methylase: COQ5.
- UDP-glucose <=> D-Glucose 1-phosphate. UDP-glucose + H2O <=> UMP + D-Glucose 1-phosphate (R00287, EC 3.6.1.9). Catalysed by ectonucleotide pyrophosphatase/phosphodiesterase family member 1/3: ENPP3, ENPP1.
- Sucrose <=> D-Glucose + D-Fructose. Sucrose + H2O <=> D-Fructose + D-Glucose (R00801, EC 3.2.1.20). Catalysed by lysosomal alpha-glucosidase: 141994819, GAA (141999043); neutral alpha-glucosidase C: GANC (141989214).
- D-Glucose 1-phosphate <=> alpha-D-Glucose 1,6-bisphosphate. 3-Phospho-D-glyceroyl phosphate + D-Glucose 1-phosphate <=> 3-Phospho-D-glycerate + alpha-D-Glucose 1,6-bisphosphate (R01660, EC 2.7.1.106). Catalysed by glucose-1,6-bisphosphate synthase: PGM2L1 (141988723).
- alpha,alpha-Trehalose <=> D-Glucose. alpha,alpha-Trehalose + H2O <=> 2 D-Glucose (R00010, EC 3.2.1.28). Catalysed by alpha,alpha-trehalase: TREH (141976054).
- Cellobiose <=> D-Glucose. Cellobiose + H2O <=> 2 D-Glucose (R00306, EC 3.2.1.21). Catalysed by beta-glucosidase: 141974436; beta-glucosidase: 141986744.
- Cellodextrin <=> Cellobiose. Cellodextrin + (n-2) H2O <=> (n-2) D-Glucose + Cellobiose (R02887, EC 3.2.1.21). Catalysed by beta-glucosidase: 141974436; beta-glucosidase: 141986744.
- beta-D-Glucoside <=> D-Glucose. beta-D-Glucoside + H2O <=> D-Glucose + ROH (R03527, EC 3.2.1.21). Catalysed by beta-glucosidase: 141974436; beta-glucosidase: 141986744.
- UDP-glucuronate <=> D-Glucuronate. UDP-glucuronate + H2O <=> UDP + D-Glucuronate (R08615, EC 2.4.1.17). Catalysed by glucuronosyltransferase: 141986069.
- D-Glucuronolactone <=> D-Glucarate. D-Glucuronolactone + NAD+ + 2 H2O <=> D-Glucarate + NADH + H+ (R02957, EC 1.2.1.3). Catalysed by aldehyde dehydrogenase (NAD+): ALDH16A1, ALDH2, ALDH3A2; aldehyde dehydrogenase family 9 member A1: ALDH9A1; aldehyde dehydrogenase family 7 member A1: ALDH7A1.
- (GlcNAc)3 (Man)3 (Asn)1 <=> (GlcNAc)3 (LFuc)1 (Man)3 (Asn)1. GDP-L-fucose + G00014 <=> GDP + G10770 (R09319, EC 2.4.1.68). Catalysed by glycoprotein 6-alpha-L-fucosyltransferase: FUT8.
- (Gal)1 (GlcNAc)3 (LFuc)1 (Man)3 (Asn)1 <=> (Gal)1 (GlcNAc)2 (LFuc)1 (Man)3 (Asn)1. G13057 + H2O <=> N-Acetyl-D-glucosamine + G13058 (R09323, EC 3.2.1.52). Catalysed by hexosaminidase: 141994713, HEXD (141998966).
- Indole-3-acetaldehyde <=> Indole-3-acetate. Indole-3-acetaldehyde + NAD+ + H2O <=> Indole-3-acetate + NADH + H+ (R02678, EC 1.2.1.3). Catalysed by aldehyde dehydrogenase (NAD+): ALDH16A1, ALDH2, ALDH3A2; aldehyde dehydrogenase family 9 member A1: ALDH9A1; aldehyde dehydrogenase family 7 member A1: ALDH7A1.
- L-Tryptophan <=> Indolepyruvate. L-Tryptophan + H2O + Oxygen <=> Indolepyruvate + Ammonia + Hydrogen peroxide (R00677, EC 1.4.3.2). Catalysed by L-amino-acid oxidase: 141998710, 141998873.
- L-Formylkynurenine <=> Formylanthranilate. L-Formylkynurenine + H2O <=> Formylanthranilate + L-Alanine (R03936, EC 3.7.1.3). Catalysed by kynureninase: KYNU.
- Anthranilate <=> L-Kynurenine. L-Kynurenine + H2O <=> Anthranilate + L-Alanine (R00987, EC 3.7.1.3). Catalysed by kynureninase: KYNU.
- L-Kynurenine <=> 4-(2-Aminophenyl)-2,4-dioxobutanoate. L-Kynurenine + 2-Oxoglutarate <=> 4-(2-Aminophenyl)-2,4-dioxobutanoate + L-Glutamate (R01956, EC 2.6.1.7). Catalysed by kynurenine/2-aminoadipate aminotransferase: AADAT, 141986555.
- 3-Hydroxyanthranilate <=> Cinnavalininate. 2 3-Hydroxyanthranilate + 4 Oxygen <=> Cinnavalininate + 2 Superoxide + 2 Hydrogen peroxide + 2 H+ (R02670, EC 1.11.1.6). Catalysed by catalase: CAT.
- Nicotinate D-ribonucleotide <=> Nicotinate. Nicotinate D-ribonucleotide + Diphosphate + ADP + Orthophosphate <=> Nicotinate + 5-Phospho-alpha-D-ribose 1-diphosphate + ATP + H2O + H+ (R01724, EC 6.3.4.21). Catalysed by nicotinate phosphoribosyltransferase: NAPRT (141982040).
- 1-Methylnicotinamide <=> N1-Methyl-4-pyridone-5-carboxamide. 1-Methylnicotinamide + Oxygen + H2O <=> N1-Methyl-4-pyridone-5-carboxamide + Hydrogen peroxide + H+ (R04085, EC 1.2.3.1). Catalysed by aldehyde oxidase: AOX1, 141996111.
- 1-Methylnicotinamide <=> N1-Methyl-2-pyridone-5-carboxamide. 1-Methylnicotinamide + Oxygen + H2O <=> N1-Methyl-2-pyridone-5-carboxamide + Hydrogen peroxide + H+ (R08408, EC 1.2.3.1). Catalysed by aldehyde oxidase: AOX1, 141996111.
- Nicotinate D-ribonucleotide <=> Deamino-NAD+. Deamino-NAD+ + H2O <=> AMP + Nicotinate D-ribonucleotide (R03004, EC 3.6.1.22, 3.6.1.9). Catalysed by ectonucleotide pyrophosphatase/phosphodiesterase family member 1/3: ENPP3, ENPP1; NAD+ diphosphatase: NUDT12 (141987516), NUDT13 (141991012).
- Nicotinate D-ribonucleotide <=> Nicotinate D-ribonucleoside. Nicotinate D-ribonucleotide + H2O <=> Nicotinate D-ribonucleoside + Orthophosphate (R03346, EC 3.1.3.5). Catalysed by 5'-nucleotidase: NT5C1A, NT5C1B, 141987934, 141988830, NT5C2, NT5M, NT5C; 5'-nucleotidase: NT5E.
- Nicotinate D-ribonucleotide <=> Nicotinate D-ribonucleoside. Nicotinate D-ribonucleotide + ADP <=> Nicotinate D-ribonucleoside + ATP (R03347, EC 2.7.1.173). Catalysed by nicotinamide/nicotinate riboside kinase: NMRK2 (141995290).
- NAD+ <=> Nicotinamide. NAD+ + H2O <=> Nicotinamide + ADP-ribose (R00102, EC 3.2.2.6). Catalysed by ADP-ribosyl cyclase 1: 141986762; ADP-ribosyl cyclase 2: 141986763.
- NAD+ <=> NADP+. ATP + NAD+ <=> ADP + NADP+ (R00104, EC 2.7.1.23). Catalysed by NAD+ kinase: NADK2 (141987276), NADK (142000766).
- NAD+ <=> Nicotinamide. NAD+ + Histone N6-acetyl-L-lysine + H2O <=> Nicotinamide + Histone-L-lysine + O-Acetyl-ADP-ribose + H+ (R10633, EC 2.3.1.286). Catalysed by NAD-dependent protein deacetylase sirtuin 2: SIRT2 (141976725); NAD-dependent protein deacetylase sirtuin 3: SIRT3 (141988747); NAD-dependent protein deacetylase sirtuin 5: SIRT5 (141982594); NAD-dependent protein deacetylase sirtuin 7: SIRT7 (141998298).
- NAD+ <=> Nicotinamide. NAD+ + Protein N6-acetyl-L-lysine + H2O <=> Nicotinamide + Protein lysine + O-Acetyl-ADP-ribose + H+ (R10634, EC 2.3.1.286). Catalysed by NAD-dependent protein deacetylase sirtuin 2: SIRT2; NAD-dependent protein deacetylase sirtuin 3: SIRT3; NAD-dependent protein deacetylase sirtuin 5: SIRT5; NAD-dependent protein deacetylase sirtuin 7: SIRT7.
- NAD+ <=> NADP+. NADPH + NAD+ + H+ <=> NADP+ + NADH + H+ (R13176, EC 7.1.1.1). Catalysed by proton-translocating NAD(P)+ transhydrogenase: NNT (141987306), 141994543.
- dGDP <=> dGTP. dGTP + Pyruvate <=> dGDP + Phosphoenolpyruvate (R01858, EC 2.7.1.40). Catalysed by pyruvate kinase: PKM; pyruvate kinase isozymes R/L: PKLR.
- dGDP <=> dGMP. ATP + dGMP <=> ADP + dGDP (R02090, EC 2.7.4.8). Catalysed by guanylate kinase: GUK1.
- dCDP <=> dCMP. ATP + dCMP <=> ADP + dCDP (R01665, EC 2.7.4.14). Catalysed by UMP-CMP kinase: CMPK1.
- dCDP <=> dCMP. dCDP + H2O <=> dCMP + Orthophosphate (R01667, EC 3.6.1.12). Catalysed by dCTP diphosphatase: DCTPP1.
- Links Enzyme N6-(lipoyl)lysine + 4-Methyl-2-oxopentanoate and [Dihydrolipoyllysine-residue (2-methylpropanoyl)transferase] S-(3-methylbutanoyl)dihydrolipoyllysine. 4-Methyl-2-oxopentanoate + Enzyme N6-(lipoyl)lysine <=> [Dihydrolipoyllysine-residue (2-methylpropanoyl)transferase] S-(3-methylbutanoyl)dihydrolipoyllysine + CO2 (R01702, EC 1.2.4.4). Catalysed by 2-oxoisovalerate dehydrogenase E1 component subunit alpha: BCKDHA; 2-oxoisovalerate dehydrogenase E1 component subunit beta: BCKDHB.
- L-Arginine <=> N(omega)-Hydroxyarginine. L-Arginine + Oxygen + NADPH + H+ <=> N(omega)-Hydroxyarginine + NADP+ + H2O (R00558, EC 1.14.13.39). Catalysed by nitric-oxide synthase, brain: NOS1 (141999472); nitric-oxide synthase, inducible: NOS2 (142000620); nitric-oxide synthase, endothelial: NOS3 (141981976).
- N(omega)-Hydroxyarginine <=> Nitric oxide. NADPH + 2 N(omega)-Hydroxyarginine + 2 Oxygen + H+ <=> NADP+ + 2 Nitric oxide + 2 L-Citrulline + 2 H2O (R00111, EC 1.14.13.39). Catalysed by nitric-oxide synthase, brain: NOS1; nitric-oxide synthase, inducible: NOS2; nitric-oxide synthase, endothelial: NOS3.
- 4-Guanidinobutanoate <=> 4-Aminobutanoate. L-Arginine + 4-Aminobutanoate <=> L-Ornithine + 4-Guanidinobutanoate (R01989, EC 2.1.4.1). Catalysed by glycine amidinotransferase: GATM.
- 4-Aminobutanoate <=> Homocarnosine. ATP + L-Histidine + 4-Aminobutanoate <=> ADP + Orthophosphate + Homocarnosine (R01991, EC 6.3.2.11). Catalysed by carnosine synthase: CARNS1.
- 4-Aminobutanoate <=> Homocarnosine. Homocarnosine + H2O <=> 4-Aminobutanoate + L-Histidine (R01992, EC 3.4.13.18, 3.4.13.20). Catalysed by beta-Ala-His dipeptidase: 141981480; cytosolic nonspecific dipeptidase: 141981867, CNDP2.
- 4-Guanidinobutanoate <=> 4-Aminobutanoate. 4-Guanidinobutanoate + H2O <=> 4-Aminobutanoate + Urea (R01990, EC 3.5.3.7). Catalysed by taurocyamine/4-guanidinobutanoate/3-guanidinopropanoate hydrolase: AGMAT (142000844).
- D-Arginine <=> 5-Guanidino-2-oxopentanoate. D-Arginine + H2O + Oxygen <=> 5-Guanidino-2-oxopentanoate + Ammonia + Hydrogen peroxide (R02923, EC 1.4.3.3). Catalysed by D-amino-acid oxidase: DAO.
- L-Citrulline <=> L-Arginine. 2 L-Arginine + 4 Oxygen + 3 NADPH + 3 H+ <=> 2 Nitric oxide + 2 L-Citrulline + 3 NADP+ + 4 H2O (R00557, EC 1.14.13.39). Catalysed by nitric-oxide synthase, brain: NOS1; nitric-oxide synthase, inducible: NOS2; nitric-oxide synthase, endothelial: NOS3.
- Pyridoxal phosphate <=> Pyridoxamine phosphate. Pyridoxamine phosphate + H2O + Oxygen <=> Pyridoxal phosphate + Ammonia + Hydrogen peroxide (R00277, EC 1.4.3.5). Catalysed by pyridoxamine 5'-phosphate oxidase: PNPO.
- Pyridoxamine phosphate <=> Pyridoxamine. ATP + Pyridoxamine <=> ADP + Pyridoxamine phosphate (R02493, EC 2.7.1.35). Catalysed by pyridoxine kinase: PDXK.
- Pyridoxamine phosphate <=> Pyridoxamine. Pyridoxamine + Orthophosphate <=> Pyridoxamine phosphate + H2O (R02494, EC 3.1.3.74). Catalysed by pyridoxal phosphate phosphatase PHOSPHO2: PHOSPHO2.
- D-Gluconic acid <=> D-Glucono-1,5-lactone. D-Glucono-1,5-lactone + H2O <=> D-Gluconic acid (R01519, EC 3.1.1.17). Catalysed by gluconolactonase: 141982911, RGN.
- D-Gluconic acid <=> 6-Phospho-D-gluconate. ATP + D-Gluconic acid <=> ADP + 6-Phospho-D-gluconate (R01737, EC 2.7.1.12). Catalysed by gluconokinase: IDNK (141988230).
- Tryptamine <=> Indole-3-acetaldehyde. Tryptamine + H2O + Oxygen <=> Indole-3-acetaldehyde + Ammonia + Hydrogen peroxide (R02173, EC 1.4.3.22, 1.4.3.4). Catalysed by monoamine oxidase: MAOA, 141996867; diamine oxidase: AOC1 (141981975).
- Pregnenolone <=> 3beta-Hydroxypregn-5-en-20-one sulfate. Pregnenolone + Sulfate <=> 3beta-Hydroxypregn-5-en-20-one sulfate + H2O (R08942, EC 3.1.6.2). Catalysed by steryl-sulfatase: STS.
- 17alpha-Hydroxyprogesterone <=> Androstenedione. 17alpha-Hydroxyprogesterone + [Reduced NADPH---hemoprotein reductase] + Oxygen <=> Androstenedione + Acetate + [Oxidized NADPH---hemoprotein reductase] + H2O (R08518, EC 1.14.14.32). Catalysed by steroid 17alpha-monooxygenase / 17alpha-hydroxyprogesterone deacetylase: CYP17A1.
- Androstenedione <=> 11beta-Hydroxyandrost-4-ene-3,17-dione. 2 Reduced adrenal ferredoxin + Androstenedione + Oxygen + 2 H+ <=> 11beta-Hydroxyandrost-4-ene-3,17-dione + 2 Oxidized adrenal ferredoxin + H2O (R02725, EC 1.14.15.4). Catalysed by steroid 11beta-monooxygenase: 141981237.
- Androstenedione <=> 5alpha-Androstane-3,17-dione. 5alpha-Androstane-3,17-dione + NADP+ <=> Androstenedione + NADPH + H+ (R10242, EC 1.3.1.22). Catalysed by 3-oxo-5-alpha-steroid 4-dehydrogenase 1: SRD5A1; 3-oxo-5-alpha-steroid 4-dehydrogenase 2: SRD5A2; 3-oxo-5-alpha-steroid 4-dehydrogenase 3 / polyprenol reductase: SRD5A3.
- 5alpha-Androstane-3,17-dione <=> Dihydrotestosterone. 5alpha-Androstane-3,17-dione + NADPH + H+ <=> Dihydrotestosterone + NADP+ (R13220, EC 1.1.1.51). Catalysed by aldo-keto reductase family 1 member C3: 141985386.
- 5alpha-Androstane-3,17-dione <=> Dihydrotestosterone. 5alpha-Androstane-3,17-dione + NADH + H+ <=> Dihydrotestosterone + NAD+ (R13221, EC 1.1.1.51). Catalysed by aldo-keto reductase family 1 member C3: 141985386.
- Androsterone <=> Androsterone glucuronide. Androsterone + UDP-glucuronate <=> Androsterone glucuronide + UDP (R02478, EC 2.4.1.17). Catalysed by glucuronosyltransferase: 141986069.
- Progesterone <=> 11beta-Hydroxyprogesterone. Progesterone + 2 Reduced ferredoxin + Oxygen + 2 H+ <=> 11beta-Hydroxyprogesterone + 2 Oxidized ferredoxin + H2O (R02218, EC 1.14.15.4). Catalysed by steroid 11beta-monooxygenase: 141981237.
- 11beta-Hydroxyprogesterone <=> Corticosterone. 11beta-Hydroxyprogesterone + [Reduced NADPH---hemoprotein reductase] + Oxygen <=> Corticosterone + [Oxidized NADPH---hemoprotein reductase] + H2O (R03849, EC 1.14.14.16). Catalysed by steroid 21-monooxygenase: CYP21A2.
- Dehydroepiandrosterone <=> Dehydroepiandrosterone sulfate. Dehydroepiandrosterone sulfate + H2O <=> Dehydroepiandrosterone + Sulfate (R03404, EC 3.1.6.2). Catalysed by steryl-sulfatase: STS.
- Estrone <=> Estradiol-17beta. Estradiol-17beta + NAD+ <=> Estrone + NADH + H+ (R02352, EC 1.1.1.51, 1.1.1.62). Catalysed by 17beta-estradiol 17-dehydrogenase: HSD17B1 (141978481); aldo-keto reductase family 1 member C3: 141985386; 17beta-estradiol 17-dehydrogenase / very-long-chain 3-oxoacyl-CoA reductase: 141976794, HSD17B12 (141989063); 17beta-estradiol 17-dehydrogenase / 3alpha(17beta)-hydroxysteroid dehydrogenase (NAD+): HSD17B2; 17beta-estradiol 17-dehydrogenase / 3alpha(17beta)-hydroxysteroid dehydrogenase (NAD+) / 3-oxoacyl-[acyl-carrier protein] reductase alpha subunit: HSD17B8; 17beta-estradiol 17-dehydrogenase / 3beta-hydroxysteroid 3-dehydrogenase: HSD17B7.
- Testosterone <=> Androstenediol. Testosterone + H+ + NADH <=> Androstenediol + NAD+ (R02499, EC 1.1.1.145, 5.3.3.1). Catalysed by 3beta-hydroxy-Delta5-steroid dehydrogenase / steroid Delta-isomerase: 141984560.
- Androstenediol <=> Dehydroepiandrosterone. Androstenediol + NAD+ <=> Dehydroepiandrosterone + NADH + H+ (R03406, EC 1.1.1.51). Catalysed by aldo-keto reductase family 1 member C3: 141985386.
- Androstenediol <=> Dehydroepiandrosterone. Androstenediol + NADP+ <=> Dehydroepiandrosterone + NADPH + H+ (R03407, EC 1.1.1.51). Catalysed by aldo-keto reductase family 1 member C3: 141985386.
- Estriol <=> 16alpha-Hydroxyestrone. Estriol + NAD+ <=> 16alpha-Hydroxyestrone + NADH + H+ (R04681, EC 1.1.1.62). Catalysed by 17beta-estradiol 17-dehydrogenase: HSD17B1; 17beta-estradiol 17-dehydrogenase / very-long-chain 3-oxoacyl-CoA reductase: 141976794, HSD17B12; 17beta-estradiol 17-dehydrogenase / 3alpha(17beta)-hydroxysteroid dehydrogenase (NAD+): HSD17B2; 17beta-estradiol 17-dehydrogenase / 3alpha(17beta)-hydroxysteroid dehydrogenase (NAD+) / 3-oxoacyl-[acyl-carrier protein] reductase alpha subunit: HSD17B8; 17beta-estradiol 17-dehydrogenase / 3beta-hydroxysteroid 3-dehydrogenase: HSD17B7.
- Estriol <=> 16alpha-Hydroxyestrone. Estriol + NADP+ <=> 16alpha-Hydroxyestrone + NADPH + H+ (R04682, EC 1.1.1.62). Catalysed by 17beta-estradiol 17-dehydrogenase: HSD17B1; 17beta-estradiol 17-dehydrogenase / very-long-chain 3-oxoacyl-CoA reductase: 141976794, HSD17B12; 17beta-estradiol 17-dehydrogenase / 3alpha(17beta)-hydroxysteroid dehydrogenase (NAD+): HSD17B2; 17beta-estradiol 17-dehydrogenase / 3alpha(17beta)-hydroxysteroid dehydrogenase (NAD+) / 3-oxoacyl-[acyl-carrier protein] reductase alpha subunit: HSD17B8; 17beta-estradiol 17-dehydrogenase / 3beta-hydroxysteroid 3-dehydrogenase: HSD17B7.
- Estrone <=> Estradiol-17beta. Estradiol-17beta + NADP+ <=> Estrone + NADPH + H+ (R02353, EC 1.1.1.51, 1.1.1.62). Catalysed by 17beta-estradiol 17-dehydrogenase: HSD17B1; aldo-keto reductase family 1 member C3: 141985386; 17beta-estradiol 17-dehydrogenase / very-long-chain 3-oxoacyl-CoA reductase: 141976794, HSD17B12; 17beta-estradiol 17-dehydrogenase / 3alpha(17beta)-hydroxysteroid dehydrogenase (NAD+): HSD17B2; 17beta-estradiol 17-dehydrogenase / 3alpha(17beta)-hydroxysteroid dehydrogenase (NAD+) / 3-oxoacyl-[acyl-carrier protein] reductase alpha subunit: HSD17B8; 17beta-estradiol 17-dehydrogenase / 3beta-hydroxysteroid 3-dehydrogenase: HSD17B7.
- Thymine <=> Thymidine. Thymidine + Orthophosphate <=> Thymine + 2-Deoxy-D-ribose 1-phosphate (R01570, EC 2.4.2.4). Catalysed by thymidine phosphorylase: TYMP (141987722).
- Thymidine <=> dTMP. ATP + Thymidine <=> ADP + dTMP (R01567, EC 2.7.1.21). Catalysed by thymidine kinase: TK2 (141996617), TK1 (141998149).
- dTTP <=> dTMP. dTTP + H2O <=> dTMP + Diphosphate (R11323, EC 3.6.1.9, 3.6.1.-). Catalysed by ectonucleotide pyrophosphatase/phosphodiesterase family member 1/3: ENPP3, ENPP1; putative bifunctional nucleoside triphosphate pyrophosphatase / methyltransferase: ASMTL.
- Thymidine <=> dTMP. dTMP + H2O <=> Thymidine + Orthophosphate (R01569, EC 3.1.3.5, 3.1.3.89). Catalysed by 5'-nucleotidase: NT5C1A, NT5C1B, 141987934, 141988830, NT5C2, NT5M, NT5C; 5'-deoxynucleotidase: HDDC2; 5'-nucleotidase: NT5E.
- iGb3-Cer + UDP-N-acetyl-D-galactosamine <=> iGb4-Cer. UDP-N-acetyl-D-galactosamine + iGb3-Cer <=> UDP + iGb4-Cer (R11321, EC 2.4.1.79). Catalysed by galactosylgalactosylglucosylceramide beta-D-acetylgalactosaminyltransferase: B3GALNT1.
- iGb4-Cer + UDP-N-acetyl-D-galactosamine <=> (Gal)2 (GalNAc)2 (Glc)1 (Cer)1. UDP-N-acetyl-D-galactosamine + iGb4-Cer <=> UDP + G02977 (R11322, EC 2.4.1.88). Catalysed by globoside alpha-N-acetylgalactosaminyltransferase: GBGT1 (141999690).
- Thomsen-Friedenreich antigen <=> Sialyl T antigen. CMP-N-acetylneuraminate + Thomsen-Friedenreich antigen <=> CMP + Sialyl T antigen (R05913, EC 2.4.3.4). Catalysed by beta-galactoside alpha-2,3-sialyltransferase (sialyltransferase 4A): ST3GAL1 (141982082); beta-galactoside alpha-2,3-sialyltransferase (sialyltransferase 4B): ST3GAL2 (141996416), 141997434.
- Sialyl T antigen <=> (Gal)1 (GalNAc)1 (Neu5Ac)2 (Ser/Thr)1. CMP-N-acetylneuraminate + Sialyl T antigen <=> CMP + G00027 (R05914, EC 2.4.3.3, 2.4.3.7). Catalysed by N-acetylgalactosaminide alpha-2,6-sialyltransferase (sialyltransferase 7D): ST6GALNAC4 (141999942); alpha-N-acetylgalactosaminide alpha-2,6-sialyltransferase (sialyltransferase 7B): 141998213, ST6GALNAC2 (141999032).
- (GalNAc)1 (GlcNAc)1 (Ser/Thr)1 <=> (Gal)1 (GalNAc)1 (GlcNAc)1 (Ser/Thr)1. UDP-D-galactose + G00031 <=> UDP + G00032 (R07628, EC 2.4.1.-). Catalysed by beta-1,4-galactosyltransferase 5: B4GALT5.
- Biotin <=> Biotinyl-5'-AMP. ATP + Biotin <=> Diphosphate + Biotinyl-5'-AMP (R01074, EC 6.3.4.10, 6.3.4.11, 6.3.4.15, 6.3.4.9). Catalysed by biotin---protein ligase: HLCS (141997714).
- Biotinyl-5'-AMP <=> Holo-[carboxylase]. Biotinyl-5'-AMP + Apo-[carboxylase] <=> AMP + Holo-[carboxylase] (R05145, EC 6.3.4.10, 6.3.4.11, 6.3.4.15, 6.3.4.9). Catalysed by biotin---protein ligase: HLCS.
- HCO3- <=> CO2. HCO3- + H+ <=> CO2 + H2O (R10092, EC 4.2.1.1). Catalysed by carbonic anhydrase 2: 141982256; carbonic anhydrase 4: CA4 (142000607).
- Maltose <=> D-Glucose. Maltose + H2O <=> 2 D-Glucose (R00028, EC 3.2.1.20). Catalysed by lysosomal alpha-glucosidase: 141994819, GAA; neutral alpha-glucosidase C: GANC.
- S-Adenosyl-L-homocysteine <=> S-Adenosyl-L-methionine. S-Adenosyl-L-methionine + Glycine <=> S-Adenosyl-L-homocysteine + Sarcosine (R00367, EC 2.1.1.20). Catalysed by glycine N-methyltransferase: GNMT (141985559).
- 6-Pyruvoyltetrahydropterin <=> 6-Lactoyl-5,6,7,8-tetrahydropterin. 6-Lactoyl-5,6,7,8-tetrahydropterin + NADP+ <=> 6-Pyruvoyltetrahydropterin + NADPH + H+ (R04285, EC 1.1.1.184). Catalysed by carbonyl reductase 1: 141997786.
- 6-Lactoyl-5,6,7,8-tetrahydropterin <=> Tetrahydrobiopterin. Tetrahydrobiopterin + NADP+ <=> 6-Lactoyl-5,6,7,8-tetrahydropterin + NADPH + H+ (R01813, EC 1.1.1.153). Catalysed by sepiapterin reductase: SPR.
- Tetrahydrobiopterin <=> Dihydrobiopterin. Dihydrobiopterin + NADH + H+ <=> Tetrahydrobiopterin + NAD+ (R01793, EC 1.5.1.34). Catalysed by dihydropteridine reductase: QDPR (141986756).
- 7,8-Dihydrobiopterin <=> Sepiapterin. 7,8-Dihydrobiopterin + NADP+ <=> Sepiapterin + NADPH + H+ (R02975, EC 1.1.1.153, 1.1.1.184). Catalysed by sepiapterin reductase: SPR; carbonyl reductase 1: 141997786.
- Tetrahydrobiopterin <=> Dihydrobiopterin. Dihydrobiopterin + NADPH + H+ <=> Tetrahydrobiopterin + NADP+ (R01794, EC 1.5.1.34). Catalysed by dihydropteridine reductase: QDPR.
- Tetrahydrobiopterin <=> 4a-Hydroxytetrahydrobiopterin. L-Phenylalanine + Tetrahydrobiopterin + Oxygen <=> L-Tyrosine + 4a-Hydroxytetrahydrobiopterin (R07211, EC 1.14.16.1). Catalysed by phenylalanine-4-hydroxylase: PAH.
- 4a-Hydroxytetrahydrobiopterin <=> Dihydrobiopterin. 4a-Hydroxytetrahydrobiopterin <=> Dihydrobiopterin + H2O (R04734, EC 4.2.1.96). Catalysed by 4a-hydroxytetrahydrobiopterin dehydratase: PCBD1 (141991635), PCBD2 (141991950).
- Tetrahydrobiopterin <=> 4a-Hydroxytetrahydrobiopterin. L-Tryptophan + Tetrahydrobiopterin + Oxygen <=> 5-Hydroxy-L-tryptophan + 4a-Hydroxytetrahydrobiopterin (R07213, EC 1.14.16.4). Catalysed by tryptophan 5-monooxygenase: TPH2, TPH1.
- 6-(1'-Hydroxy-2'-oxopropyl)-tetrahydropterin <=> 6-Pyruvoyltetrahydropterin. 6-(1'-Hydroxy-2'-oxopropyl)-tetrahydropterin + NADP+ <=> 6-Pyruvoyltetrahydropterin + NADPH + H+ (R11763, EC 1.1.1.153, 1.1.1.213). Catalysed by sepiapterin reductase: SPR; aldo-keto reductase family 1 member C3: 141985386.
- Tetrahydrobiopterin <=> 7,8-Dihydrobiopterin. Tetrahydrobiopterin + NADP+ <=> 7,8-Dihydrobiopterin + NADPH + H+ (R11765, EC 1.5.1.3). Catalysed by dihydrofolate reductase: DHFR.
- Naringenin <=> Naringenin 7-O-beta-D-glucoside. Naringenin 7-O-beta-D-glucoside + H2O <=> Naringenin + beta-D-Glucose (R13081, EC 3.2.1.21). Catalysed by beta-glucosidase: 141974436; beta-glucosidase: 141986744.
- N-Acetylneuraminate <=> N-Acetyl-D-mannosamine. N-Acetylneuraminate <=> N-Acetyl-D-mannosamine + Pyruvate (R01811, EC 4.1.3.3). Catalysed by N-acetylneuraminate lyase: NPL (141992246).
- Tyramine <=> 4-Hydroxyphenylacetaldehyde. Tyramine + H2O + Oxygen <=> 4-Hydroxyphenylacetaldehyde + Ammonia + Hydrogen peroxide (R02382, EC 1.4.3.21, 1.4.3.4). Catalysed by monoamine oxidase: MAOA, 141996867; primary-amine oxidase: 141978378.
- Very-long-chain acyl-CoA <=> Very-long-chain trans-2,3-dehydroacyl-CoA. Very-long-chain acyl-CoA + NADP+ <=> Very-long-chain trans-2,3-dehydroacyl-CoA + NADPH + H+ (R10828, EC 1.3.1.93). Catalysed by very-long-chain enoyl-CoA reductase: TECR (141974789), 141992349.
- 1,3-Diaminopropane <=> 3-Aminopropanal. 1,3-Diaminopropane + Oxygen + H2O <=> 3-Aminopropanal + Ammonia + Hydrogen peroxide (R03139, EC 1.4.3.21). Catalysed by primary-amine oxidase: 141978378.
- (S)-4-Hydroxymandelonitrile <=> Dhurrin. Dhurrin + H2O <=> (S)-4-Hydroxymandelonitrile + beta-D-Glucose (R10035, EC 3.2.1.21). Catalysed by beta-glucosidase: 141974436; beta-glucosidase: 141986744.
- Sphinganine <=> Sphinganine 1-phosphate. ATP + Sphinganine <=> ADP + Sphinganine 1-phosphate (R02976, EC 2.7.1.91). Catalysed by sphingosine kinase: SPHK2, SPHK1.
- Sphinganine 1-phosphate <=> Ethanolamine phosphate. Sphinganine 1-phosphate <=> Ethanolamine phosphate + Hexadecanal (R02464, EC 4.1.2.27). Catalysed by sphinganine-1-phosphate aldolase: SGPL1.
- Ethanolamine phosphate <=> Acetaldehyde. Ethanolamine phosphate + H2O <=> Acetaldehyde + Ammonia + Orthophosphate (R00748, EC 4.2.3.2). Catalysed by ethanolamine-phosphate phospho-lyase: ETNPPL (141986335).
- Sphinganine <=> Dihydroceramide. Dihydroceramide + H2O <=> Fatty acid + Sphinganine (R06518, EC 3.5.1.23). Catalysed by dihydroceramidase: ACER3 (141989056); acid ceramidase: ASAH1; neutral ceramidase: 141991641.
- Sphinganine <=> Sphinganine 1-phosphate. Sphinganine 1-phosphate + H2O <=> Sphinganine + Orthophosphate (R06520, EC 3.1.3.4). Catalysed by phospholipid phosphatase: 141974834, PLPP2, PLPP1, PLPP3; sphingosine-1-phosphate phosphatase 1: SGPP1 (141989781); sphingosine-1-phosphate phosphotase 2: SGPP2 (141994007).
- Phytosphingosine <=> Phytoceramide. Phytoceramide + H2O <=> Fatty acid + Phytosphingosine (R06528, EC 3.5.1.23). Catalysed by acid ceramidase: ASAH1; neutral ceramidase: 141991641.
- N-Acylsphingosine <=> Ceramide 1-phosphate. ATP + N-Acylsphingosine <=> ADP + Ceramide 1-phosphate (R01495, EC 2.7.1.138). Catalysed by ceramide kinase: 141976312, CERK (141980795).
- N-Acylsphingosine <=> Sphingosine. Acyl-CoA + Sphingosine <=> CoA + N-Acylsphingosine (R01496, EC 2.3.1.291, 2.3.1.297, 2.3.1.298, 2.3.1.299). Catalysed by sphingoid base N-stearoyltransferase: CERS1; sphingoid base N-palmitoyltransferase: CERS5, CERS6; very-long-chain ceramide synthase: CERS2; very-long-chain ceramide synthase / ultra-long-chain ceramide synthase: CERS3.
- Sphingosine <=> Psychosine. UDP-alpha-D-galactose + Sphingosine <=> UDP + Psychosine (R01928, EC 2.4.1.47). Catalysed by ceramide galactosyltransferase: UGT8, 141990829.
- Sphingosine <=> Sphingosine 1-phosphate. Sphingosine 1-phosphate + H2O <=> Sphingosine + Orthophosphate (R06521, EC 3.1.3.4). Catalysed by phospholipid phosphatase: 141974834, PLPP2, PLPP1, PLPP3; sphingosine-1-phosphate phosphatase 1: SGPP1; sphingosine-1-phosphate phosphotase 2: SGPP2.
- Sphingosine <=> Psychosine. Psychosine + H2O <=> D-Galactose + Sphingosine (R13179, EC 3.2.1.46). Catalysed by galactosylceramidase: GALC (141989415).
- N-Acylsphingosine <=> Glucosylceramide. Glucosylceramide + H2O <=> D-Glucose + N-Acylsphingosine (R01498, EC 3.2.1.45). Catalysed by glucosylceramidase: GBA1 (141977334), 141977335; non-lysosomal glucosylceramidase: GBA2 (141987133).
- N-Acylsphingosine <=> Sphingomyelin. Sphingomyelin + H2O <=> N-Acylsphingosine + Choline phosphate (R02541, EC 3.1.4.12). Catalysed by sphingomyelin phosphodiesterase: SMPD1 (141999299); sphingomyelin phosphodiesterase 2: SMPD2 (141975831); sphingomyelin phosphodiesterase 4: SMPD4 (141999247); ectonucleotide pyrophosphatase/phosphodiesterase family member 7: 141994428, ENPP7 (141998295).
- N-Acylsphingosine <=> Galactosylceramide. Galactosylceramide + H2O <=> D-Galactose + N-Acylsphingosine (R03617, EC 3.2.1.46). Catalysed by galactosylceramidase: GALC.
- Galactosylceramide <=> GM4. Galactosylceramide + N-Acetylneuraminate <=> GM4 + H2O (R04018, EC 3.2.1.18). Catalysed by sialidase-1: NEU1 (141998102); sialidase-2/3/4: 141981153.
- Galactosylceramide <=> Sulfatide. Sulfatide + H2O <=> Galactosylceramide + Sulfate (R04856, EC 3.1.6.8). Catalysed by arylsulfatase A: ARSA (141980992).
- N-Acylsphingosine <=> Ceramide 1-phosphate. Ceramide 1-phosphate + H2O <=> N-Acylsphingosine + Orthophosphate (R06522, EC 3.1.3.4). Catalysed by phospholipid phosphatase: 141974834, PLPP2, PLPP1, PLPP3; sphingosine-1-phosphate phosphatase 1: SGPP1; sphingosine-1-phosphate phosphotase 2: SGPP2.
- N-Acylsphingosine <=> Sphingomyelin. N-Acylsphingosine + Phosphatidylcholine <=> Sphingomyelin + 1,2-Diacyl-sn-glycerol (R08969, EC 2.7.8.27). Catalysed by sphingomyelin synthase / ceramide phosphoethanolamine synthase / phosphatidylethanolamine phospholipase C: SGMS2 (141986329), SGMS1 (141991023).
- S-(Hydroxymethyl)glutathione <=> S-Formylglutathione. S-(Hydroxymethyl)glutathione + NAD+ <=> S-Formylglutathione + NADH + H+ (R06983, EC 1.1.1.284). Catalysed by S-(hydroxymethyl)glutathione dehydrogenase / alcohol dehydrogenase: 141986290.
- S-Formylglutathione <=> Formate. S-Formylglutathione + H2O <=> Formate + Glutathione (R00527, EC 3.1.2.12). Catalysed by S-formylglutathione hydrolase: ESD (141992172).
- (GlcNAc)2 (Man)5 (Asn)1 <=> (GlcNAc)3 (Man)5 (Asn)1. UDP-N-acetyl-D-glucosamine + G00012 <=> UDP + G00013 (R05983, EC 2.4.1.101). Catalysed by alpha-1,3-mannosyl-glycoprotein beta-1,2-N-acetylglucosaminyltransferase: MGAT1 (141998492).
- (GalNAc)2 (GlcA)1 (S)2 <=> DWA-2. G12336 + H2O <=> DWA-2 + N-Acetylgalactosamine 4-sulfate (R07825, EC 3.2.1.35). Catalysed by hyaluronoglucosaminidase: 141987130, HYAL2, HYAL1.
